One subsystem of 1349.244 (emmamglass/PATHGENN), a genome-scale metabolic model of Streptococcus uberis: 8 reactions and 6 genes.
The model file names no subsystems; reactions are grouped by the subsystem or pathway that their identifiers have in BiGG, VMH, KEGG or MetaCyc, so a group may be only a fragment of its pathway.
Gene identifiers with a prefix, such as sub:SUB0063, appear to be sequence matches in KEGG and can belong to other species.

1. butanal dehydrogenase, EC 1.2.1.10, 1.2.1.57, 1.2.1.87
   Butanal + NAD + CoA <=> NADH + H+ + Butyryl-CoA  (cytosol)
   Genes: sub:SUB0063

2. Butanoyl-CoA:acetate CoA-transferase, EC 2.8.3.8
   Butyryl-CoA + Acetate <=> Butyrate + Acetyl-CoA  (cytosol)
   Genes: sub:SUB1396 or sub:SUB1395

3. RXN-8889, EC 2.8.3.-
   4-Hydroxybutanoate + Acetyl-CoA <=> 4-Hydroxybutyryl-CoA + Acetate  (cytosol)
   Genes: sik:K710_0702

4. (S,S)-Butane-2,3-diol:NAD+ oxidoreductase, EC 1.1.1.76
   (S,S)-2,3-Butanediol + NAD <=> NADH + H+ + ACTN  (cytosol)
   Genes: rfs:C1I64_07255

5. Acetoin:NAD+ oxidoreductase, EC 1.1.1.-, 1.1.1.304, 1.1.1.5
   ACTN + NAD <=> DTYL + NADH + H+  (cytosol)
   Genes: rfs:C1I64_07255

6. (R)-Acetoin:NAD+ oxidoreductase, EC 1.1.1.303
   (-)-acetoin + NAD <=> NADH + H+ + DTYL  (cytosol)
   Genes: rfs:C1I64_07255

7. (R,R)-Butane-2,3-diol:NAD+ oxidoreductase, EC 1.1.1.4
   BDOH + NAD <=> NADH + H+ + ACTN  (cytosol)
   Genes: rfs:C1I64_07255

8. (S)-2-Hydroxy-2-Methyl-3-Oxobutanoate Carboxy-Lyase, EC 4.1.1.5
   H+ + (2S)-2-hydroxy-2-methyl-3-oxobutanoate => CO2 + (-)-acetoin  (cytosol)
   Genes: sub:SUB1112

Subsystem: Butanoate metabolism